Pathway: Metabolic pathways - Streptomyces sp. CB09001
KEGG pathway stcb01100
Organism: Streptomyces sp. CB09001
The steps and any description are KEGG's general ones. This genome's genes are matched to them by orthology.
Only part of this genome's gene assignments is listed here.
Class: Pathway map

[UDP-GlcNAc biosynthesis, prokaryotes, Fru-6P => UDP-GlcNAc (module M00909, complete in this genome)]
1. D-Fructose 6-phosphate <=> D-Glucosamine 6-phosphate. Reaction R00768.
2. D-Glucosamine 6-phosphate <=> alpha-D-Glucosamine 1-phosphate. Reaction R02060.
3. alpha-D-Glucosamine 1-phosphate <=> N-Acetyl-alpha-D-glucosamine 1-phosphate. Acetyl-CoA + alpha-D-Glucosamine 1-phosphate <=> CoA + N-Acetyl-alpha-D-glucosamine 1-phosphate (R05332, EC 2.3.1.157). Catalysed by bifunctional UDP-N-acetylglucosamine pyrophosphorylase / glucosamine-1-phosphate N-acetyltransferase: glmU (C4J65_12785).
4. N-Acetyl-alpha-D-glucosamine 1-phosphate <=> UDP-N-acetyl-alpha-D-glucosamine. UTP + N-Acetyl-alpha-D-glucosamine 1-phosphate <=> Diphosphate + UDP-N-acetyl-alpha-D-glucosamine (R00416, EC 2.7.7.23). Catalysed by bifunctional UDP-N-acetylglucosamine pyrophosphorylase / glucosamine-1-phosphate N-acetyltransferase: glmU.

[Glycine cleavage system (module M00621, partly present)]
1. Glycine + Lipoylprotein <=> [Protein]-S8-aminomethyldihydrolipoyllysine + CO2. Reaction R03425.
2. [Protein]-S8-aminomethyldihydrolipoyllysine + Tetrahydrofolate <=> Dihydrolipoylprotein + 5,10-Methylenetetrahydrofolate + Ammonia (R04125, EC 2.1.2.10). Catalysed by glycine cleavage system T protein (aminomethyltransferase): gcvT (C4J65_24405).
3. Dihydrolipoylprotein <=> Lipoylprotein. Dihydrolipoylprotein + NAD+ <=> Lipoylprotein + NADH + H+ (R03815, EC 1.8.1.4). Catalysed by dihydrolipoyl dehydrogenase: lpdA (C4J65_07770).
4. From the substrate of step 2: Glycine + Tetrahydrofolate <=> Ammonia + 5,10-Methylenetetrahydrofolate. Glycine + Tetrahydrofolate + NAD+ <=> 5,10-Methylenetetrahydrofolate + Ammonia + CO2 + NADH + H+ (R01221, EC 1.4.1.27). Catalysed by dihydrolipoyl dehydrogenase: lpdA; glycine cleavage system T protein (aminomethyltransferase): gcvT.

[Further reactions]
- Fumarate <=> (S)-Malate. (S)-Malate <=> Fumarate + H2O (R01082, EC 4.2.1.2). Catalysed by fumarate hydratase, class II: aspA (C4J65_22295).
- 6-(Hydroxymethyl)-7,8-dihydropterin <=> 6-Hydroxymethyl-7,8-dihydropterin diphosphate. ATP + 6-(Hydroxymethyl)-7,8-dihydropterin <=> AMP + 6-Hydroxymethyl-7,8-dihydropterin diphosphate (R03503, EC 2.7.6.3). Catalysed by 2-amino-4-hydroxy-6-hydroxymethyldihydropteridine diphosphokinase: folK (C4J65_14240).
- 6-(Hydroxymethyl)-7,8-dihydropterin <=> Dihydropteroate. 6-(Hydroxymethyl)-7,8-dihydropterin + 4-Aminobenzoate <=> Dihydropteroate + H2O (R03066, EC 2.5.1.15). Catalysed by dihydropteroate synthase: folP (C4J65_14225).
- 6-Hydroxymethyl-7,8-dihydropterin diphosphate <=> Dihydropteroate. 6-Hydroxymethyl-7,8-dihydropterin diphosphate + 4-Aminobenzoate <=> Diphosphate + Dihydropteroate (R03067, EC 2.5.1.15). Catalysed by dihydropteroate synthase: folP.
- S-Methyl-5-thio-D-ribose 1-phosphate <=> S-Methyl-5-thio-D-ribulose 1-phosphate (R04420, EC 5.3.1.23). Catalysed by methylthioribose-1-phosphate isomerase: mtnA (C4J65_12195).
- Cobalt-sirohydrochlorin <=> Cobalt-factor III. Cobalt-sirohydrochlorin + S-Adenosyl-L-methionine <=> Cobalt-factor III + S-Adenosyl-L-homocysteine (R05808, EC 2.1.1.151). Catalysed by precorrin-2/cobalt-factor-2 C20-methyltransferase: cobI (C4J65_06115).
- Cobalt-factor III <=> Cobalt-precorrin 4. S-Adenosyl-L-methionine + Cobalt-factor III + Reduced acceptor <=> S-Adenosyl-L-homocysteine + Cobalt-precorrin 4 + Acceptor (R11580, EC 2.1.1.272). Catalysed by cobalt-precorrin 5A hydrolase / cobalt-factor III methyltransferase / precorrin-3B C17-methyltransferase: cobJ (C4J65_06135).
- Cobalt-precorrin 5A <=> Cobalt-precorrin 5B. Cobalt-precorrin 5A + H2O <=> Cobalt-precorrin 5B + Acetaldehyde (R07772, EC 3.7.1.12). Catalysed by cobalt-precorrin 5A hydrolase / cobalt-factor III methyltransferase / precorrin-3B C17-methyltransferase: cobJ.
- Phosphoenolpyruvate <=> Pyruvate. ATP + Pyruvate <=> ADP + Phosphoenolpyruvate (R00200, EC 2.7.1.40). Catalysed by pyruvate kinase: pyk (C4J65_06930), pyk (C4J65_24150).
- Precorrin 2 <=> Precorrin 3A. S-Adenosyl-L-methionine + Precorrin 2 <=> S-Adenosyl-L-homocysteine + Precorrin 3A + H+ (R03948, EC 2.1.1.130). Catalysed by precorrin-2/cobalt-factor-2 C20-methyltransferase: cobI.
- Precorrin 3B <=> Precorrin 4. S-Adenosyl-L-methionine + Precorrin 3B <=> S-Adenosyl-L-homocysteine + Precorrin 4 (R05180, EC 2.1.1.131). Catalysed by cobalt-precorrin 5A hydrolase / cobalt-factor III methyltransferase / precorrin-3B C17-methyltransferase: cobJ.
- 2,3,4,5-Tetrahydrodipicolinate <=> N-Succinyl-2-L-amino-6-oxoheptanedioate. Succinyl-CoA + 2,3,4,5-Tetrahydrodipicolinate + H2O <=> CoA + N-Succinyl-2-L-amino-6-oxoheptanedioate (R04365, EC 2.3.1.117). Catalysed by 2,3,4,5-tetrahydropyridine-2,6-dicarboxylate N-succinyltransferase: dapD (C4J65_06425).
- 4-Methyl-2-oxopentanoate + Thiamin diphosphate <=> 3-Methyl-1-hydroxybutyl-ThPP + CO2 (R07601, EC 1.2.4.4). Catalysed by 2-oxoisovalerate dehydrogenase E1 component subunit alpha: pdhA (C4J65_15925), pdhA (C4J65_16000).
- 3-Methyl-1-hydroxybutyl-ThPP + Enzyme N6-(lipoyl)lysine <=> [Dihydrolipoyllysine-residue (2-methylpropanoyl)transferase] S-(3-methylbutanoyl)dihydrolipoyllysine + Thiamin diphosphate (R07602, EC 1.2.4.4). Catalysed by 2-oxoisovalerate dehydrogenase E1 component subunit alpha: pdhA.
- Enzyme N6-(dihydrolipoyl)lysine <=> Enzyme N6-(lipoyl)lysine. Enzyme N6-(dihydrolipoyl)lysine + NAD+ <=> Enzyme N6-(lipoyl)lysine + NADH + H+ (R07618, EC 1.8.1.4). Catalysed by dihydrolipoyl dehydrogenase: lpdA.
- N-Acetyl-L-glutamate <=> N-Acetyl-L-glutamate 5-phosphate. ATP + N-Acetyl-L-glutamate <=> ADP + N-Acetyl-L-glutamate 5-phosphate (R02649, EC 2.7.2.8). Catalysed by acetylglutamate kinase: argB (C4J65_04660).
- 5-Amino-6-(1-D-ribitylamino)uracil <=> 5-Amino-5-(4-hydroxybenzyl)-6-(D-ribitylimino)-5,6-dihydrouracil. 5-Amino-6-(1-D-ribitylamino)uracil + L-Tyrosine + S-Adenosyl-L-methionine <=> 5-Amino-5-(4-hydroxybenzyl)-6-(D-ribitylimino)-5,6-dihydrouracil + Iminoglycine + L-Methionine + 5'-Deoxyadenosine (R12161, EC 2.5.1.147). Catalysed by FO synthase: fbiC (C4J65_19250).
- 5-Amino-5-(4-hydroxybenzyl)-6-(D-ribitylimino)-5,6-dihydrouracil <=> 7,8-Didemethyl-8-hydroxy-5-deazariboflavin. 5-Amino-5-(4-hydroxybenzyl)-6-(D-ribitylimino)-5,6-dihydrouracil + S-Adenosyl-L-methionine <=> 7,8-Didemethyl-8-hydroxy-5-deazariboflavin + Ammonia + L-Methionine + 5'-Deoxyadenosine (R12162, EC 4.3.1.32). Catalysed by FO synthase: fbiC.
- Allantoate <=> Urea. Allantoate + H2O <=> (S)-Ureidoglycolate + Urea (R02422, EC 3.5.3.4). Catalysed by allantoicase: alc (C4J65_28405).
- dTMP <=> dTDP. ATP + dTMP <=> ADP + dTDP (R02094, EC 2.7.4.9). Catalysed by dTMP kinase: tmk (C4J65_14460).
- L-Glutamate + L-Cysteine <=> gamma-L-Glutamyl-L-cysteine. ATP + L-Glutamate + L-Cysteine <=> ADP + Orthophosphate + gamma-L-Glutamyl-L-cysteine (R00894, EC 6.3.2.2). Catalysed by glutamate---cysteine ligase: egtA (C4J65_01090).
- O-Phospho-L-serine <=> L-Serine. O-Phospho-L-serine + H2O <=> L-Serine + Orthophosphate (R00582, EC 3.1.3.3). Catalysed by phosphoserine phosphatase: serB (C4J65_05885).
- Starch <=> D-Glucose 1-phosphate. Starch + Orthophosphate <=> Amylose + D-Glucose 1-phosphate (R02111, EC 2.4.1.1). Catalysed by 4-alpha-glucanotransferase: malQ (C4J65_10275).
- 2-Oxoadipate <=> Glutaryl-CoA. 2-Oxoadipate + CoA + NAD+ <=> Glutaryl-CoA + CO2 + NADH + H+ (R01933, EC 1.2.1.-). Catalysed by dihydrolipoyl dehydrogenase: lpdA.
- CoA <=> Acyl-carrier protein. CoA + Apo-[acyl-carrier protein] <=> Adenosine 3',5'-bisphosphate + Acyl-carrier protein (R01625, EC 2.7.8.7). Catalysed by enterobactin synthetase component D / holo-[acyl-carrier protein] synthase: C4J65_30375.
- Pyruvate <=> Acetyl-CoA. Pyruvate + CoA + NAD+ <=> Acetyl-CoA + CO2 + NADH + H+ (R00209, EC 1.2.1.104). Catalysed by dihydrolipoyl dehydrogenase: lpdA.
- Phosphoenolpyruvate <=> Pyruvate. Nucleoside triphosphate + Pyruvate <=> NDP + Phosphoenolpyruvate (R02320, EC 2.7.1.40). Catalysed by pyruvate kinase: pyk.
- 2-Oxoglutarate <=> Succinyl-CoA. 2-Oxoglutarate + CoA + NAD+ <=> Succinyl-CoA + CO2 + NADH + H+ (R08549, EC 1.2.1.105). Catalysed by dihydrolipoyl dehydrogenase: lpdA.
- 2-Deoxy-5-keto-D-gluconic acid 6-phosphate <=> 2-Deoxy-5-keto-D-gluconic acid. 2-Deoxy-5-keto-D-gluconic acid + ATP <=> 2-Deoxy-5-keto-D-gluconic acid 6-phosphate + ADP (R05661, EC 2.7.1.92). Catalysed by 5-dehydro-2-deoxygluconokinase: iolC (C4J65_31295).
- GDP <=> GTP. GTP + Pyruvate <=> GDP + Phosphoenolpyruvate (R00430, EC 2.7.1.40). Catalysed by pyruvate kinase: pyk.
- Guanine <=> GMP. GMP + Diphosphate <=> Guanine + 5-Phospho-alpha-D-ribose 1-diphosphate (R01229, EC 2.4.2.8). Catalysed by hypoxanthine phosphoribosyltransferase: hpt (C4J65_14260).
- Xanthine <=> Xanthosine 5'-phosphate. Xanthosine 5'-phosphate + Diphosphate <=> Xanthine + 5-Phospho-alpha-D-ribose 1-diphosphate (R02142, EC 2.4.2.8). Catalysed by hypoxanthine phosphoribosyltransferase: hpt.
- Tetrahydrofolate <=> 10-Formyltetrahydrofolate. 10-Formyltetrahydrofolate + H2O <=> Formate + Tetrahydrofolate (R00944, EC 3.5.1.10). Catalysed by formyltetrahydrofolate deformylase: purU (C4J65_19140).
- dATP <=> dADP. dATP + Pyruvate <=> dADP + Phosphoenolpyruvate (R01138, EC 2.7.1.40). Catalysed by pyruvate kinase: pyk.
- IMP <=> Hypoxanthine. IMP + Diphosphate <=> Hypoxanthine + 5-Phospho-alpha-D-ribose 1-diphosphate (R01132, EC 2.4.2.8). Catalysed by hypoxanthine phosphoribosyltransferase: hpt.
- 3-Methyl-2-oxobutanoic acid <=> [Dihydrolipoyllysine-residue (2-methylpropanoyl)transferase] S-(2-methylpropanoyl)dihydrolipoyllysine. 3-Methyl-2-oxobutanoic acid + Enzyme N6-(lipoyl)lysine <=> [Dihydrolipoyllysine-residue (2-methylpropanoyl)transferase] S-(2-methylpropanoyl)dihydrolipoyllysine + CO2 (R01701, EC 1.2.4.4). Catalysed by 2-oxoisovalerate dehydrogenase E1 component subunit alpha: pdhA.
- 2-Oxobutanoate <=> 2-(alpha-Hydroxypropyl)thiamine diphosphate. 2-Oxobutanoate + Thiamin diphosphate <=> 2-(alpha-Hydroxypropyl)thiamine diphosphate + CO2 (R10996, EC 1.2.4.4). Catalysed by 2-oxoisovalerate dehydrogenase E1 component subunit alpha: pdhA.
- 2-(alpha-Hydroxypropyl)thiamine diphosphate <=> Enzyme N6-(S-propyldihydrolipoyl)lysine. 2-(alpha-Hydroxypropyl)thiamine diphosphate + Enzyme N6-(lipoyl)lysine <=> Enzyme N6-(S-propyldihydrolipoyl)lysine + Thiamin diphosphate (R10997, EC 1.2.4.4). Catalysed by 2-oxoisovalerate dehydrogenase E1 component subunit alpha: pdhA.
- (S)-3-Methyl-2-oxopentanoic acid <=> [Dihydrolipoyllysine-residue (2-methylpropanoyl)transferase] S-(2-methylbutanoyl)dihydrolipoyllysine. (S)-3-Methyl-2-oxopentanoic acid + Enzyme N6-(lipoyl)lysine <=> [Dihydrolipoyllysine-residue (2-methylpropanoyl)transferase] S-(2-methylbutanoyl)dihydrolipoyllysine + CO2 (R04225, EC 1.2.4.4). Catalysed by 2-oxoisovalerate dehydrogenase E1 component subunit alpha: pdhA.
- dUDP <=> dUMP. ATP + dUMP <=> ADP + dUDP (R02098, EC 2.7.4.9). Catalysed by dTMP kinase: tmk.
- dGDP <=> dGTP. dGTP + Pyruvate <=> dGDP + Phosphoenolpyruvate (R01858, EC 2.7.1.40). Catalysed by pyruvate kinase: pyk.
- Links Enzyme N6-(lipoyl)lysine + 4-Methyl-2-oxopentanoate and [Dihydrolipoyllysine-residue (2-methylpropanoyl)transferase] S-(3-methylbutanoyl)dihydrolipoyllysine. 4-Methyl-2-oxopentanoate + Enzyme N6-(lipoyl)lysine <=> [Dihydrolipoyllysine-residue (2-methylpropanoyl)transferase] S-(3-methylbutanoyl)dihydrolipoyllysine + CO2 (R01702, EC 1.2.4.4). Catalysed by 2-oxoisovalerate dehydrogenase E1 component subunit alpha: pdhA.
- Formyl-CoA + Oxalate <=> Oxalyl-CoA + Formate. Formyl-CoA + Oxalate <=> Formate + Oxalyl-CoA (R07290, EC 2.8.3.16). Catalysed by formyl-CoA transferase: frc (C4J65_29930).
- Maltose <=> D-Glucose. Amylose + n D-Glucose <=> n Maltose (R05196, EC 2.4.1.25). Catalysed by 4-alpha-glucanotransferase: malQ.
- Cobalt-precorrin 3 <=> Cobalt-precorrin 4. Cobalt-precorrin 3 + S-Adenosyl-L-methionine <=> Cobalt-precorrin 4 + S-Adenosyl-L-homocysteine (R05809, EC 2.1.1.131). Catalysed by cobalt-precorrin 5A hydrolase / cobalt-factor III methyltransferase / precorrin-3B C17-methyltransferase: cobJ.
- (S)-2-Aminobutanoate <=> gamma-L-Glutamyl-L-2-aminobutyrate. ATP + L-Glutamate + (S)-2-Aminobutanoate <=> ADP + Orthophosphate + gamma-L-Glutamyl-L-2-aminobutyrate (R10993, EC 6.3.2.2). Catalysed by glutamate---cysteine ligase: egtA.

[Modules complete in this genome]
- Purine degradation, xanthine => urea (M00546)
- UDP-GlcNAc biosynthesis, prokaryotes, Fru-6P => UDP-GlcNAc (M00909)
- UDP-MurNAc biosynthesis, Fru-6P => UDP-MurNAc (M00995)
